Sphingomonas_sp__Leaf357_SEED_model (roschlec/phdproject): Glutathione metabolism
Organism: Sphingomonas sp. Leaf357
8 reactions and 13 genes.
The model file names no subsystems; reactions are grouped by the subsystem or pathway that their identifiers have in BiGG, VMH, KEGG or MetaCyc, so a group may be only a fragment of its pathway.

1. gamma-L-Glutamyl-L-cysteinyl-glycine:spermidine amidase, EC 3.5.1.-, 3.5.1.78
   H2O + Glutathionylspermidine ⇌ GSH + Spermidine  (cytosol_0)
   Genes: fig|1736350.4.peg.166

2. glutathione gamma glutamylaminopeptidase, EC 2.3.2.2, 3.4.19.13
   H2O + GSH ⇌ L-Glutamate + Cys-Gly  (cytosol_0)
   Genes: fig|1736350.4.peg.1724

3. L-Glutamate:L-cysteine gamma-ligase (ADP-forming), EC 6.3.2.2
   ATP + L-Glutamate + L-Cysteine → ADP + Phosphate + H+ + gamma-Glutamylcysteine  (cytosol_0)
   Genes: fig|1736350.4.peg.3038

4. gamma-L-Glutamyl-L-cysteine:glycine ligase (ADP-forming), EC 6.3.2.3
   ATP + Glycine + gamma-Glutamylcysteine → ADP + Phosphate + GSH + H+  (cytosol_0)
   Genes: fig|1736350.4.peg.1681

5. glutathione:NADP+ oxidoreductase, EC 1.6.4.2, 1.8.1.7
   NADP + 2 GSH ⇌ NADPH + H+ + Oxidized glutathione  (cytosol_0)
   Genes: fig|1736350.4.peg.759

6. Thiosulfate:thiol sulfurtransferase, EC 2.8.1.3
   2 GSH + H2S2O3 ⇌ H+ + Sulfite + Oxidized glutathione + H2S  (cytosol_0)
   Genes: fig|1736350.4.peg.3467 or fig|1736350.4.peg.3466

7. L cysteinylglycine dipeptidase, EC 3.4.11.1, 3.4.11.2, 3.4.11.23
   H2O + Cys-Gly ⇌ Glycine + L-Cysteine  (cytosol_0)
   Genes: fig|1736350.4.peg.2623 or fig|1736350.4.peg.2395 or fig|1736350.4.peg.564 or fig|1736350.4.peg.17 or fig|1736350.4.peg.2115 or fig|1736350.4.peg.17

8. trypanothione:hydroperoxide oxidoreductase, EC 1.11.1.15
   TSH + ROOH ⇌ H2O + TSST + ROH  (cytosol_0)
   Genes: fig|1736350.4.peg.1960

Genes: fig|1736350.4.peg.1681, fig|1736350.4.peg.3038, fig|1736350.4.peg.166, fig|1736350.4.peg.2623, fig|1736350.4.peg.2395, fig|1736350.4.peg.564, fig|1736350.4.peg.17, fig|1736350.4.peg.2115, fig|1736350.4.peg.1960, fig|1736350.4.peg.1724, fig|1736350.4.peg.759, fig|1736350.4.peg.3467, fig|1736350.4.peg.3466